Cardiolipin Biosynthesis CL(16:0/18:0/22:5(7Z,10Z,13Z,16Z,19Z)/22:5(4Z,7Z,10Z,13Z,16Z)) (SMP0027143, PW028020)

Organism: Homo sapiens
Category: Metabolic

Description:
Cardiolipin (CL) is an important component of the inner mitochondrial membrane where it constitutes about 20% of the total lipid composition. It is essential for the optimal function of numerous enzymes that are involved in mitochondrial energy metabolism. (Wikipedia) Cardiolipin biosynthesis occurs mainly in the mitochondria, but there also exists an alternative synthesis route for CDP-diacylglycerol that takes place in the endoplasmic reticulum. This second route may supplement this pathway. All membrane-localized enzymes are coloured dark green in the image. First, dihydroxyacetone phosphate (or glycerone phosphate) from glycolysis is used by the cytosolic enzyme glycerol-3-phosphate dehydrogenase [NAD(+)] to synthesize sn-glycerol 3-phosphate. Second, the mitochondrial outer membrane enzyme glycerol-3-phosphate acyltransferase esterifies an acyl-group to the sn-1 position of sn-glycerol 3-phosphate to form 1-acyl-sn-glycerol 3-phosphate (lysophosphatidic acid or LPA). Third, the enzyme 1-acyl-sn-glycerol-3-phosphate acyltransferase converts LPA into phosphatidic acid (PA or 1,2-diacyl-sn-glycerol 3-phosphate) by esterifying an acyl-group to the sn-2 position of the glycerol backbone. PA is then transferred to the inner mitochondrial membrane to continue cardiolipin synthesis. Fourth, magnesium-dependent phosphatidate cytidylyltransferase catalyzes the conversion of PA into CDP-diacylglycerol. Fifth, CDP-diacylglycerol--glycerol-3-phosphate 3-phosphatidyltransferase synthesizes phosphatidylglycerophosphate (PGP). Sixth, phosphatidylglycerophosphatase and protein-tyrosine phosphatase dephosphorylates PGP to form phosphatidylglycerol (PG). Last, cardiolipin synthase catalyzes the synthesis of cardiolipin by transferring a phosphatidyl group from a second CDP-diacylglycerol to PG. It requires a divalent metal cation cofactor.

Reactions and transport:
1. NADH + Dihydroxyacetone phosphate + Hydrogen Ion => NAD + Glycerol 3-phosphate; catalysed by Glycerol-3-phosphate dehydrogenase [NAD(+)], cytoplasmic (GPD1)
2. Palmityl-CoA + Glycerol 3-phosphate => Coenzyme A + LPA(16:0/0:0); catalysed by Glycerol-3-phosphate acyltransferase 1, mitochondrial (GPAM)
3. Stearoyl-CoA + LPA(16:0/0:0) => Coenzyme A + PA(16:0/18:0); catalysed by 1-acyl-sn-glycerol-3-phosphate acyltransferase epsilon (AGPAT5)
4. Cytidine triphosphate + PA(16:0/18:0) => CDP-DG(16:0/18:0) + Pyrophosphate; catalysed by Phosphatidate cytidylyltransferase 2 (CDS2); EC 2.7.7.41
5. CDP-DG(16:0/18:0) + Glycerol 3-phosphate => Cytidine monophosphate + PGP(16:0/18:0); catalysed by CDP-diacylglycerol--glycerol-3-phosphate 3-phosphatidyltransferase, mitochondrial (PGS1); EC 2.7.8.5
6. Water + PGP(16:0/18:0) => PG(16:0/18:0) + Phosphate; catalysed by Phosphatidylglycerophosphatase and protein-tyrosine phosphatase 1 (PTPMT1)
7. PG(16:0/18:0) + CDP-DG(22:5(7Z,10Z,13Z,16Z,19Z)/22:5(4Z,7Z,10Z,13Z,16Z)) => Cytidine monophosphate + CL(16:0/18:0/22:5(7Z,10Z,13Z,16Z,19Z)/22:5(4Z,7Z,10Z,13Z,16Z)); catalysed by Cardiolipin synthase (CRLS1)

Linked pathways:
Glycolysis via Dihydroxyacetone phosphate

Proteins:
Phosphatidate cytidylyltransferase 2 (CDS2, O95674); Cardiolipin synthase (CRLS1, Q9UJA2); CDP-diacylglycerol--glycerol-3-phosphate 3-phosphatidyltransferase, mitochondrial (PGS1, Q32NB8); Glycerol-3-phosphate acyltransferase 1, mitochondrial (GPAM, Q9HCL2); Glycerol-3-phosphate dehydrogenase [NAD(+)], cytoplasmic (GPD1, P21695); Phosphatidylglycerophosphatase and protein-tyrosine phosphatase 1 (PTPMT1, Q8WUK0); 1-acyl-sn-glycerol-3-phosphate acyltransferase epsilon (AGPAT5, Q9NUQ2)

Metabolites:
CDP-DG(16:0/18:0); CDP-DG(22:5(7Z,10Z,13Z,16Z,19Z)/22:5(4Z,7Z,10Z,13Z,16Z)); CL(16:0/18:0/22:5(7Z,10Z,13Z,16Z,19Z)/22:5(4Z,7Z,10Z,13Z,16Z)); Coenzyme A; Cytidine monophosphate; Cytidine triphosphate; Dihydroxyacetone phosphate; Glycerol 3-phosphate; Hydrogen Ion; LPA(16:0/0:0); NAD; NADH; PA(16:0/18:0); PG(16:0/18:0); PGP(16:0/18:0); Palmityl-CoA; Phosphate; Pyrophosphate; Stearoyl-CoA; Water

References:
PMID 16678169, PMID 21173190, PMID 22409430, PMID 18238778, PMID 16460752, PMID 24549054, PMID 7772607, PMID 14702039, PMID 17974005